KBase model GCF_000801275.2: genome-scale metabolic model of Vibrio nigripulchritudo

The model has 1353 reactions, 1164 metabolites and 1198 genes. Metabolites by compartment: cytosol 1054, extracellular space 110.
The model file names no subsystems; reactions are grouped by the subsystem or pathway that their identifiers have in BiGG, VMH, KEGG or MetaCyc, so a group may be only a fragment of its pathway.

Subsystems (reactions, genes):
- Reactions with no subsystem: 209, 233
- Exchange and demand reactions: 113, 0
- Glycerophospholipid metabolism: 104, 25
- Purine metabolism: 70, 61
- Transport: 65, 124
- Pyrimidine metabolism: 57, 45
- Transport, Inner Membrane: 43, 123
- Porphyrin and chlorophyll metabolism: 37, 33
- Glycine, serine and threonine metabolism: 25, 48
- Glycolysis / Gluconeogenesis: 24, 45
- Arginine and proline metabolism: 24, 35
- Fatty acid biosynthesis: 22, 33
- Pentose phosphate pathway: 20, 35
- Valine, leucine and isoleucine degradation: 19, 20
- Fatty acid elongation: 18, 11
- Ubiquinone and other terpenoid-quinone biosynthesis: 18, 23
- Phenylalanine, tyrosine and tryptophan biosynthesis: 18, 19
- Lipopolysaccharide biosynthesis: 18, 13
- Alanine, aspartate and glutamate metabolism: 17, 31
- Cysteine and methionine metabolism: 15, 17
- Histidine metabolism: 15, 22
- Glyoxylate and dicarboxylate metabolism: 14, 29
- Pyruvate metabolism: 14, 24
- Folate biosynthesis: 13, 16
- Oxidative Phosphorylation: 13, 31
- Terpenoid backbone biosynthesis: 13, 9
- Pantothenate and CoA biosynthesis: 12, 10
- Nicotinate and nicotinamide metabolism: 12, 15
- Amino sugar and nucleotide sugar metabolism: 12, 25
- Propanoate metabolism: 12, 18
- Citrate cycle (TCA cycle): 11, 11
- Galactose metabolism: 11, 18
- Pentose and glucuronate interconversions: 10, 20
- Lysine biosynthesis: 10, 8
- Lipopolysaccharide Biosynthesis / Recycling: 10, 1
- Starch and sucrose metabolism: 9, 6
- Vitamin B6 metabolism: 9, 11
- Riboflavin metabolism: 9, 9
- Valine, leucine and isoleucine biosynthesis: 9, 8
- One carbon pool by folate: 8, 6
- Cofactor and Prosthetic Group Biosynthesis: 7, 8
- Peptidoglycan biosynthesis: 7, 4
- Thiamine metabolism: 7, 8
- Inorganic Ion Transport and Metabolism: 7, 21
- Streptomycin biosynthesis: 6, 6
- Tyrosine metabolism: 6, 7
- Inositol phosphate metabolism: 6, 7
- Fatty Acid Degradation: 6, 12
- Phenylalanine metabolism: 6, 7
- Glutathione metabolism: 5, 12
- beta-Alanine metabolism: 5, 22
- Nitrogen metabolism: 5, 6
- Glycerolipid metabolism: 5, 20
- Methane metabolism: 4, 7
- Alternate Carbon Metabolism: 4, 8
- Transport, extracellular: 4, 3
- Fructose and mannose metabolism: 4, 8
- Sulfur metabolism: 4, 7
- Lysine degradation: 4, 6
- Biotin metabolism: 4, 5
- Taurine and hypotaurine metabolism: 3, 5
- Transport, Vacuolar: 3, 8
- Ascorbate and aldarate metabolism: 3, 2
- D-Glutamine and D-glutamate metabolism: 3, 3
- Cysteine Metabolism: 2, 3
- glycerol-3-phosphate to cytochrome bo oxidase electron transfer: 2, 1
- Lipid A-core biosynthesis (E. coli K-12): 2, 3
- Tryptophan metabolism: 2, 2
- Carbon fixation in photosynthetic organisms: 2, 11
- superpathway of chorismate metabolism: 2, 1
- Citric Acid Cycle: 2, 8
- Benzoate degradation: 2, 2
- adenosylcobalamin biosynthesis II (aerobic): 2, 3
- D-Alanine metabolism: 2, 2
- aerobic respiration I (cytochrome c): 2, 9
- Synthesis and degradation of ketone bodies: 2, 4
- long-chain fatty acid activation: 2, 5
- Valine, leucine, and isoleucine metabolism: 2, 4
- Biosynthesis of siderophore group nonribosomal peptides: 1, 3
- S-adenosyl-L-methionine cycle I: 1, 1
- superpathway of (Kdo)2-lipid A biosynthesis: 1, 1
- (aminomethyl)phosphonate degradation: 1, 2
- Purine and Pyrimidine Biosynthesis: 1, 2
- poly(ribitol phosphate) wall teichoic acid biosynthesis I (B. subtilis): 1, 1
- Cyanoamino acid metabolism: 1, 2
- Teichoic acid biosynthesis: 1, 1
- superpathway of phospholipid biosynthesis I (bacteria): 1, 3
- Peptidoglycan Metabolism: 1, 1
- Lipoic acid metabolism: 1, 2
- superoxide radicals degradation: 1, 2
- choline-O-sulfate degradation: 1, 1
- rubber biosynthesis: 1, 1
- Alanine and Aspartate Metabolism: 1, 2
- Lipids: 1, 1
- heterolactic fermentation: 1, 2
- ATP biosynthesis: 1, 7
- Carbohydrates and related molecules: 1, 1
- Butanoate metabolism: 1, 7
- superpathway of methylglyoxal degradation: 1, 2
- acetoin degradation: 1, 5
- ophiobolin F biosynthesis: 1, 1
- Quinone Biosynthesis: 1, 1
- pyruvate fermentation to hexanol (engineered): 1, 1
- Methionine and cysteine metabolism: 1, 1
- L-valine degradation I: 1, 1
- Carbon fixation pathways in prokaryotes: 1, 8
- superpathway of cytosolic glycolysis (plants), pyruvate dehydrogenase and TCA cycle: 1, 2
- Channel-type facilitator: 1, 3
- Inositol Metabolism: 1, 1
- Nucleotide Metabolism: 1, 1
- Aminobenzoate degradation: 1, 5
- superpathway of histidine, purine, and pyrimidine biosynthesis: 1, 2
- Transport, Outer Membrane Porin: 1, 1
- Respiration: 1, 1
- sedoheptulose bisphosphate bypass: 1, 1
- pyruvate fermentation to ethanol II: 1, 1
- superpathway of purine nucleotides de novo biosynthesis II: 1, 1
- pentose phosphate pathway (oxidative branch) I: 1, 1
- beta-alanine biosynthesis II: 1, 1
- Transport, periplasmatic: 1, 3
- Fatty acid activation: 1, 5
- L-lysine biosynthesis I: 1, 0
- Fatty acid synthesis: 1, 0

Biomass reaction GramNegativeBiomass auto biomass: 35.5403 H2O + 40.1102 ATP + 0.00309647 NAD + 0.00309647 NADP + 0.00309647 CoA + 0.00309647 FAD + 0.00309647 Pyridoxal phosphate + 0.00309647 S-Adenosyl-L-methionine + 0.219088 L-Glutamate + 0.00309647 Heme + 0.00309647 Mn2+ + 0.50987 Glycine + 0.00309647 Zn2+ + 0.427934 L-Alanine + 0.135407 GTP + 0.285438 L-Lysine + 0.200831 L-Aspartate + 0.00309647 GSH + 0.00309647 Sulfate + 0.246697 L-Arginine + 0.0841036 CTP + 0.219088 L-Glutamine + 0.179456 L-Serine + 0.00309647 TPP + 0.00309647 Cu2+ + 0.127801 L-Methionine + 0.0908319 UTP + 0.00309647 Ca2+ + 0.0472019 L-Tryptophan + 0.154519 L-Phenylalanine + 0.120677 L-Tyrosine + 0.0761465 L-Cysteine + 0.00309647 Tetrahydrofolate + 0.00309647 Cl- + 0.375389 L-Leucine + 0.0173992 dATP + 0.00309647 Putrescine + 0.0792636 L-Histidine + 0.184355 L-Proline + 0.200831 L-Asparagine + 0.00309647 Co2+ + 0.352233 L-Valine + 0.211073 L-Threonine + 0.00309647 Calomide + 0.00309647 10-Formyltetrahydrofolate + 0.00309647 K+ + 0.00309647 Riboflavin + 0.0146435 dGTP + 0.00309647 Mg + 0.00309647 Spermidine + 0.241799 L-Isoleucine + 0.00309647 5-Methyltetrahydrofolate + 0.0146435 dCTP + 0.0173992 TTP + 0.00309647 Siroheme + 0.0250106 Bactoprenyl diphosphate + 0.00309647 Fe2+ + 0.00309647 fe3 + 0.00309647 ACP + 0.00309647 2-Demethylmenaquinone 8 + 0.0250106 core oligosaccharide lipid A + 0.00309647 Menaquinone 8 + 0.010648 phosphatidylethanolamine dioctadecanoyl + 0.010648 Phosphatidylglycerol dioctadecanoyl + 0.00309647 Ubiquinone-8 + 0.0250106 Peptidoglycan polymer (n subunits) + 0.010648 Diisoheptadecanoylphosphatidylethanolamine + 0.010648 Dianteisoheptadecanoylphosphatidylethanolamine + 0.010648 Diisoheptadecanoylphosphatidylglycerol + 0.010648 Dianteisoheptadecanoylphosphatidylglycerol + 0.010648 Stearoylcardiolipin (B. subtilis) + 0.010648 Isoheptadecanoylcardiolipin (B. subtilis) + 0.010648 Anteisoheptadecanoylcardiolipin (B. subtilis) + Protein biosynthesis + DNA replication + RNA transcription => 40 ADP + 39.9969 Phosphate + 0.484604 PPi + 40 H+ + 0.00309647 Dimethylbenzimidazole + 0.00309647 Cobinamide + Biomass + 0.00309647 apo-ACP + 0.0250106 Peptidoglycan polymer (n-1 subunits)